Path2Models BMID000000142628: Atrazine degradation
Organism: Helicobacter pylori 83
1 reaction and 2 genes.
The model assigns no subsystems; reactions are grouped by the KEGG pathway of their KEGG reaction, so a group may be only a fragment of its pathway. Arrows are two-way because the pipeline did not curate directions.

1. Urea amidohydrolase, EC 3.5.1.5
   2 H(+) + urea + H2O <-> CO(2) + 2 NH4(+)  (intracellular)
   Genes: HMPREF0462_0123 or HMPREF0462_0124